One subsystem of bacteria (arianccbasile/FBA_OLISSIPO_Winter_School), a genome-scale metabolic model of an organism or community that the file does not name: 6 reactions and 1 gene.
The model file names no subsystems; reactions are grouped by the subsystem or pathway that their identifiers have in BiGG, VMH, KEGG or MetaCyc, so a group may be only a fragment of its pathway.

reaction | equation | compartment | EC | gene rule | PMID
Nicotinic acid 6 Hydroxylase | Nicotinate + 0.5 O2 => 6-Hydroxynicotinate | cytosol | - | - | -
6 hydroxynicotinic acid monooxygenase | 2 H+ + Nicotinamide adenine dinucleotide - reduced + O2 + 6-Hydroxynicotinate => CO2 + H2O + Nicotinamide adenine dinucleotide + 2,5-Dihydroxypyridine | cytosol | 1.14.13.114 | - | -
2 5 dihydroxypyridine dioxygenase | O2 + 2,5-Dihydroxypyridine => H+ + N-Formyl maleamic acid | cytosol | 1.13.11.9 | - | -
N Formyl maleate deformylase | H2O + N-Formyl maleamic acid => Formate + H+ + Maleamate | cytosol | 3.5.1.106 | - | -
Pyrazinamidase | H2O + Maleamate => Ammonium + Maleate | cytosol | 3.5.1.107 | PROKKA_01630 | -
Maleate cis trans isomerase | Maleate <=> Fumarate | cytosol | 5.2.1.1 | - | -

Subsystem: Aromatic Compounds Degradation, Nicotinic acid pathway